Cardiolipin Biosynthesis CL(i-12:0/a-25:0/a-13:0/i-17:0)[rac] (SMP0426024)

Organism: Mus musculus
Category: Metabolite Pathway / Metabolic

Summary
Cardiolipin (CL) is an important component of the inner mitochondrial membrane where it constitutes about 20% of the total lipid composition. It is essential for the optimal function of numerous enzymes that are involved in mitochondrial energy metabolism (Wikipedia). Cardiolipin biosynthesis occurs mainly in the mitochondria, but there also exists an alternative synthesis route for CDP-diacylglycerol that takes place in the endoplasmic reticulum. This second route may supplement this pathway. All membrane-localized enzymes are coloured dark green in the image. First, dihydroxyacetone phosphate (or glycerone phosphate) from glycolysis is used by the cytosolic enzyme glycerol-3-phosphate dehydrogenase [NAD(+)] to synthesize sn-glycerol 3-phosphate. Second, the mitochondrial outer membrane enzyme glycerol-3-phosphate acyltransferase esterifies an acyl-group to the sn-1 position of sn-glycerol 3-phosphate to form 1-acyl-sn-glycerol 3-phosphate (lysophosphatidic acid or LPA). Third, the enzyme 1-acyl-sn-glycerol-3-phosphate acyltransferase converts LPA into phosphatidic acid (PA or 1,2-diacyl-sn-glycerol 3-phosphate) by esterifying an acyl-group to the sn-2 position of the glycerol backbone. PA is then transferred to the inner mitochondrial membrane to continue cardiolipin synthesis. Fourth, magnesium-dependent phosphatidate cytidylyltransferase catalyzes the conversion of PA into CDP-diacylglycerol. Fifth, CDP-diacylglycerol--glycerol-3-phosphate 3-phosphatidyltransferase synthesizes phosphatidylglycerophosphate (PGP). Sixth, phosphatidylglycerophosphatase and protein-tyrosine phosphatase dephosphorylates PGP to form phosphatidylglycerol (PG). Last, cardiolipin synthase catalyzes the synthesis of cardiolipin by transferring a phosphatidyl group from a second CDP-diacylglycerol to PG. It requires a divalent metal cation cofactor.

References
PMID 3027100, PMID 3755721, PMID 3015943, PMID 1721057, PMID 16682971, PMID 16141072